One subsystem of AGORA2 Escherichia coli P0299438 4, a genome-scale metabolic model of Escherichia coli P0299438 4, version 2.01: 23 reactions and 17 genes.

1. Carbamoyl-Phosphate Synthase (Glutamine-Hydrolysing), EC 6.3.5.5
   2 ATP + L-glutamine + Water + Bicarbonate => 2 ADP + Carbamoyl phosphate + L-glutamate + 2 proton + hydrogenphosphate  (cytosol)
   Genes: 1116039.3.39_4.peg or 1116039.3.40_1.peg
   Rhea 18636; KEGG R00575; MetaNetX MNXR96485

2. aspartate carbamoyltransferase, EC 2.1.3.2
   L-aspartate + Carbamoyl phosphate => N-Carbamoyl-L-aspartate + proton + hydrogenphosphate  (cytosol)
   Genes: 1116039.3.4859_5.peg
   Rhea 20016; KEGG R01397; MetaNetX MNXR96080

3. Dihydroorotase, EC 3.5.2.3
   (S)-dihydroorotate + Water <=> N-Carbamoyl-L-aspartate + proton  (cytosol)
   Genes: 1116039.3.1268_6.peg
   Rhea 24299; KEGG R01993; MetaNetX MNXR97428

4. CTP Synthase (Glutamine), EC 6.3.4.2
   ATP + L-glutamine + Water + UTP => ADP + CTP + L-glutamate + 2 proton + hydrogenphosphate  (cytosol)
   Genes: 1116039.3.3170_19.peg
   Rhea 26429; KEGG R00573; MetaNetX MNXR96945

5. dihydoorotic acid dehydrogenase (quinone8), EC 1.3.5.2
   (S)-dihydroorotate + Ubiquinone-8 => Orotate + Ubiquinol-8  (cytosol)
   Genes: 1116039.3.4947_12.peg
   MetaNetX MNXR68704

6. Orotidine-5-phosphate pyrophosphate phosphoribosyltransferase, EC 2.4.2.10
   Orotate + 5-Phospho-alpha-D-ribose 1-diphosphate => Orotidine 5-phosphate + Diphosphate  (cytosol)
   Genes: 1116039.3.4159_13.peg
   MetaNetX MNXR69599

7. Orotidine-5-Phosphate Decarboxylase, EC 4.1.1.23
   proton + Orotidine 5-phosphate => Carbon dioxide + UMP  (cytosol)
   Genes: 1116039.3.1530_14.peg
   Rhea 11599; KEGG R00965; MetaNetX MNXR102190

8. dihydroorotic acid (menaquinone-8), EC 1.3.5.2
   (S)-dihydroorotate + Menaquinone 8 => Menaquinol 8 + Orotate  (cytosol)
   Genes: 1116039.3.4947_12.peg
   MetaNetX MNXR26702

9. Uridine Kinase (ATP:Uridine), EC 2.7.1.213, 2.7.1.48
   ATP + Uridine => ADP + proton + UMP  (cytosol)
   Genes: ECP02994384_RS12255
   KEGG R00964; MetaNetX MNXR105162

10. cytidine kinase (dCTP:Cytidine), EC 2.7.1.48
   Cytidine + dCTP => CMP + dCDP + proton  (cytosol)
   Genes: ECP02994384_RS12255
   MetaNetX MNXR73903

11. cytidine kinase (dUTP:Cytidine), EC 2.7.1.48
   Cytidine + dUTP => CMP + dUDP + proton  (cytosol)
   Genes: ECP02994384_RS12255
   MetaNetX MNXR73904

12. cytidine kinase (dATP:Cytidine), EC 2.7.1.48
   Cytidine + dATP => CMP + dADP + proton  (cytosol)
   Genes: ECP02994384_RS12255
   MetaNetX MNXR59265

13. cytidine kinase (dGTP:Cytidine), EC 2.7.1.48
   Cytidine + dGTP => CMP + dGDP + proton  (cytosol)
   Genes: ECP02994384_RS12255
   MetaNetX MNXR73843

14. cytidine kinase (dTTP:Cytidine), EC 2.7.1.48
   Cytidine + dTTP => CMP + dTDP + proton  (cytosol)
   Genes: ECP02994384_RS12255
   MetaNetX MNXR73844

15. uridine kinase (GTP:Uridine), EC 2.7.1.48
   GTP + Uridine => GDP + proton + UMP  (cytosol)
   Genes: ECP02994384_RS12255
   KEGG R00968; MetaNetX MNXR105163

16. uridine kinase (ITP:Uridine), EC 2.7.1.48
   ITP(3-) + Uridine => proton + IDP(3-) + UMP  (cytosol)
   Genes: ECP02994384_RS12255
   KEGG R00970; MetaNetX MNXR105164

17. uridine kinase (UTP:Uridine), EC 2.7.1.48
   Uridine + UTP => proton + UDP + UMP  (cytosol)
   Genes: ECP02994384_RS12255
   MetaNetX MNXR73712

18. uridine kinase (dCTP:Uridine), EC 2.7.1.48
   dCTP + Uridine => dCDP + proton + UMP  (cytosol)
   Genes: ECP02994384_RS12255
   MetaNetX MNXR73895

19. uridine kinase (dUTP:Uridine), EC 2.7.1.48
   dUTP + Uridine => dUDP + proton + UMP  (cytosol)
   Genes: ECP02994384_RS12255
   MetaNetX MNXR73896

20. uridine kinase (dATP:Uridine), EC 2.7.1.48
   dATP + Uridine => dADP + proton + UMP  (cytosol)
   Genes: ECP02994384_RS12255
   MetaNetX MNXR59266

21. uridine kinase (dGTP:Uridine), EC 2.7.1.48
   dGTP + Uridine => dGDP + proton + UMP  (cytosol)
   Genes: ECP02994384_RS12255
   MetaNetX MNXR73814

22. uridine kinase (dTTP:Uridine), EC 2.7.1.48
   dTTP + Uridine => dTDP + proton + UMP  (cytosol)
   Genes: ECP02994384_RS12255
   MetaNetX MNXR73845

23. yUMP synthetase, EC 4.2.1.70
   alpha-D-Ribose 5-phosphate + uracil <=> Water + Pseudouridine 5-phosphate  (cytosol)
   Genes: (ECP02994384_RS13520 and ECP02994384_RS18120) or (ECP02994384_RS06840 and ECP02994384_RS06590 and ECP02994384_RS12840 and ECP02994384_RS00355 and ECP02994384_RS07695 and ECP02994384_RS15195)
   MetaNetX MNXR70083

Genes: 1116039.3.4859_5.peg, 1116039.3.39_4.peg, 1116039.3.40_1.peg, 1116039.3.3170_19.peg, 1116039.3.4947_12.peg, 1116039.3.1268_6.peg, 1116039.3.1530_14.peg, 1116039.3.4159_13.peg, ECP02994384_RS12255, ECP02994384_RS13520, ECP02994384_RS18120, ECP02994384_RS06840, ECP02994384_RS06590, ECP02994384_RS12840, ECP02994384_RS00355, ECP02994384_RS07695, ECP02994384_RS15195

Subsystem: Pyrimidine synthesis